GCA_006742065.1 (dienerlab/2026_strain_course): m-cresol degradation
Organism: an organism or community that the file does not name
10 reactions and 7 genes.

- H2O + NADP + p-Hydroxybenzaldehyde <=> 2 H+ + NADPH + 4-Hydroxybenzoate in the cytosol. 4-Hydroxybenzaldehyde:NADP+ oxidoreductase (EC 1.2.1.96), encoded by AP019716_1_1347 or AP019716_1_2358.
- H2O + NADP + Benzaldehyde <=> 2 H+ + NADPH + Benzoate in the cytosol. benzaldehyde:NADP+ oxidoreductase (EC 1.2.1.7), encoded by AP019716_1_1347.
- NAD + 2-phenylethanol <=> H+ + NADH + alpha-Tolualdehyde in the cytosol. Phenylethylalcohol:NAD+ oxidoreductase (EC 1.1.1.1), encoded by AP019716_1_3417 or AP019716_1_3419 or AP019716_1_3423 or AP019717_1_248 or AP019717_1_443.
- NAD + Tyrosol <=> H+ + NADH + 4-Hydroxyphenylacetaldehyde in the cytosol. 4-Hydroxyphenylethanol:NAD+ oxidoreductase (EC 1.1.1.1), encoded by AP019716_1_3417 or AP019716_1_3419 or AP019716_1_3423 or AP019717_1_248 or AP019717_1_443.
- H2O + NADP + p-Tolualdehyde <=> 2 H+ + NADPH + Toluate in the cytosol. p-Methylbenzaldehyde:NADP+ oxidoreductase (EC 1.2.1.7), encoded by AP019716_1_1347.
- H2O + NAD + p-Tolualdehyde <=> 2 H+ + NADH + Toluate in the cytosol. Benzaldehyde dehydrogenase (EC 1.2.1.7), encoded by AP019716_1_1347.
- H2O + NADP + o-Tolualdehyde <=> 2 H+ + NADPH + o-Toluate in the cytosol. rxn03934 (EC 1.2.1.7), encoded by AP019716_1_1347.
- H2O + NADP + m-Tolualdehyde <=> 2 H+ + NADPH + m-toluate in the cytosol. rxn03935 (EC 1.2.1.7), encoded by AP019716_1_1347.
- H2O + NAD + m-Tolualdehyde <=> 2 H+ + NADH + m-toluate in the cytosol. Benzaldehyde dehydrogenase (EC 1.2.1.7), encoded by AP019716_1_1347.
- H2O + NADP + 3-Hydroxybenzaldehyde <=> 2 H+ + NADPH + 3-Hydroxybenzoate in the cytosol. 3-hydroxybenzaldehyde:NADP+ oxidoreductase (EC 1.2.1.7), encoded by AP019716_1_1347.